Histidine metabolism in Dysgonomonas mossii DSM 22836
Subsystem of EMBL GEMs Dysgonomonas mossii DSM 22836, a genome-scale metabolic model of Dysgonomonas mossii DSM 22836. It holds 15 reactions and 12 genes.
The model file names no subsystems; reactions are grouped by the subsystem or pathway that their identifiers have in BiGG, VMH, KEGG or MetaCyc, so a group may be only a fragment of its pathway.

reaction | equation | compartment | EC | gene rule | PMID
Allantoate amidinohydrolase  reversible | Allantoate + H2O ⇌ (-)-Ureidoglycolate + Urea | cytosol | 3.5.3.4 | - | -
N-Formyl-L-glutamate amidohydrolase | H2O + N-Formyl-L-glutamate → Formate + L-Glutamate + 2 H+ | cytosol | 3.5.1.68 | - | -
Histidinol-phosphate transaminase | L-Glutamate + 3-(Imidazol-4-yl)-2-oxopropyl phosphate → 2-Oxoglutarate + L-Histidinol phosphate | cytosol | 2.6.1.9 | hisC | -
Histidinol-phosphatase | H2O + L-Histidinol phosphate → L-Histidinol + Phosphate | cytosol | 3.1.3.15 | hisB or HMPREF9456_RS06845 | -
Histidinol dehydrogenase | H2O + L-Histidinol + 2 Nicotinamide adenine dinucleotide → 3 H+ + L-Histidine + 2 Nicotinamide adenine dinucleotide - reduced | cytosol | 1.1.1.23 | hisD | -
Histidase r | L-Histidine → Ammonium + Urocanate | cytosol | 4.3.1.3 | hutH | -
Urocanase | H2O + Urocanate → 4-Imidazolone-5-propanoate | cytosol | 4.2.1.49 | HMPREF9456_RS00680 | -
Imidazolonepropionase | H2O + 4-Imidazolone-5-propanoate → H+ + N-Formimidoyl-L-glutamate | cytosol | 3.5.2.7 | hutI | -
Phosphoribosylpyrophosphate synthetase | ATP + Alpha-D-Ribose 5-phosphate ⇌ AMP + H+ + 5-Phospho-alpha-D-ribose 1-diphosphate | cytosol | 2.7.6.1 | HMPREF9456_RS00220 | -
ATP phosphoribosyltransferase | ATP + 5-Phospho-alpha-D-ribose 1-diphosphate → Diphosphate + 1-(5-Phosphoribosyl)-ATP | cytosol | 2.4.2.17 | hisG | -
Phosphoribosyl-ATP pyrophosphatase | H2O + 1-(5-Phosphoribosyl)-ATP → H+ + Diphosphate + 1-(5-Phosphoribosyl)-AMP | cytosol | 3.6.1.31 | hisD or hisIE | -
Phosphoribosyl-AMP cyclohydrolase | H2O + 1-(5-Phosphoribosyl)-AMP → 1-(5-Phosphoribosyl)-5-[(5-phosphoribosylamino)methylideneamino]imidazole-4-carboxamide | cytosol | 3.5.4.19 | hisD or hisIE | -
1-(5-phosphoribosyl)-5-[(5-phosphoribosylamino)methylideneamino)imidazole-4-carboxamide isomerase | 1-(5-Phosphoribosyl)-5-[(5-phosphoribosylamino)methylideneamino]imidazole-4-carboxamide ⇌ 5-[(5-phospho-1-deoxyribulos-1-ylamino)methylideneamino]-1-(5-phosphoribosyl)imidazole-4-carboxamide | cytosol | 5.3.1.16 | hisA | -
Imidazole-glycerol-3-phosphate synthase | L-Glutamine + 5-[(5-phospho-1-deoxyribulos-1-ylamino)methylideneamino]-1-(5-phosphoribosyl)imidazole-4-carboxamide → 5-Amino-1-(5-Phospho-D-ribosyl)imidazole-4-carboxamide + D-erythro-1-(Imidazol-4-yl)glycerol 3-phosphate + L-Glutamate + H+ | cytosol | 4.1.3.- | hisF | -
Imidazoleglycerol-phosphate dehydratase | D-erythro-1-(Imidazol-4-yl)glycerol 3-phosphate → H2O + 3-(Imidazol-4-yl)-2-oxopropyl phosphate | cytosol | 4.2.1.19 | hisB | -

Genes: hisG, hutH, hisD, hisB, HMPREF9456_RS06845, hisC, hisF, hutI, hisIE, hisA, HMPREF9456_RS00220, HMPREF9456_RS00680